Lactobacillus paracasei subsp. paracasei JCM 8130 (Tjmoutinho/Lactobacillus): Arginine and proline metabolism
Organism: Lacticaseibacillus paracasei subsp. paracasei ATCC 25302 = DSM 5622 = JCM 8130
11 reactions and 8 genes.
The model file names no subsystems; reactions are grouped by the subsystem or pathway that their identifiers have in BiGG, VMH, KEGG or MetaCyc, so a group may be only a fragment of its pathway.

1. ATP:L-glutamate 5-phosphotransferase, EC 2.7.2.11
   ATP + L-Glutamate <-> ADP + L-Glutamyl 5-phosphate  (cytosol)
   Genes: 1226298_._3_._peg_._2368

2. L-glutamate-5-semialdehyde:NADP+ 5-oxidoreductase (phosphorylating), EC 1.2.1.41
   NADPH + H+ + L-Glutamyl 5-phosphate -> NADP + Phosphate + L-Glutamate5-semialdehyde  (cytosol)
   Genes: 1226298_._3_._peg_._2367

3. L-glutamate 5-semialdehyde dehydratase (spontaneous)
   L-Glutamate5-semialdehyde -> H2O + H+ + 1-Pyrroline-5-carboxylate  (cytosol)

4. L-Proline:NADP+ 5-oxidoreductase, EC 1.5.1.2
   NADP + L-Proline <-> NADPH + 2 H+ + 1-Pyrroline-5-carboxylate  (cytosol)
   Genes: 1226298_._3_._peg_._1787

5. L-Proline:NAD+ 5-oxidoreductase, EC 1.5.1.2
   NAD + L-Proline <-> NADH + 2 H+ + 1-Pyrroline-5-carboxylate  (cytosol)
   Genes: 1226298_._3_._peg_._1787

6. L-Ornithine:2-oxo-acid aminotransferase, EC 2.6.1.13
   L-Glutamate + L-Glutamate5-semialdehyde -> 2-Oxoglutarate + Ornithine  (cytosol)

7. L-ornithine carboxy-lyase (putrescine-forming), EC 4.1.1.17
   Ornithine + H+ -> CO2 + Putrescine  (cytosol)
   Genes: 1226298_._3_._peg_._1636 or 1226298_._3_._peg_._89

8. L-Arginine:4-aminobutanoate amidinotransferase, EC 2.1.4.1
   L-Arginine + GABA <-> Ornithine + 4-Guanidinobutanoate  (cytosol)
   Genes: 1226298_._3_._peg_._2796

9. gamma-glutamyl-gamma aminobutyric acid dehydrogenase, EC 1.2.1.-
   H2O + NADP + gamma-glutamyl-gamma-butyraldehyde -> NADPH + 2 H+ + gamma-Glutamyl-GABA  (cytosol)
   Genes: 1226298_._3_._peg_._92

10. 4-aminobutanal:NAD+ 1-oxidoreductase, EC 1.2.1.-, 1.2.1.19, 1.2.1.3
   H2O + NAD + 4-Aminobutanal -> NADH + 2 H+ + GABA  (cytosol)
   Genes: 1226298_._3_._peg_._92 or 1226298_._3_._peg_._2429

11. rxn05126, EC 1.2.1.-
   H2O + NAD + gamma-glutamyl-gamma-butyraldehyde -> NADH + 2 H+ + gamma-Glutamyl-GABA  (cytosol)
   Genes: 1226298_._3_._peg_._92

Genes: 1226298_._3_._peg_._2368, 1226298_._3_._peg_._1636, 1226298_._3_._peg_._89, 1226298_._3_._peg_._92, 1226298_._3_._peg_._1787, 1226298_._3_._peg_._2796, 1226298_._3_._peg_._2429, 1226298_._3_._peg_._2367